Arginine and proline metabolism in Campylobacter jejuni subsp. doylei
Subsystem of 32021.6 (emmamglass/PATHGENN), a genome-scale metabolic model of Campylobacter jejuni subsp. doylei. It holds 23 reactions and 20 genes.
The model file names no subsystems; reactions are grouped by the subsystem or pathway that their identifiers have in BiGG, VMH, KEGG or MetaCyc, so a group may be only a fragment of its pathway.
Identifiers like cjd:JJD26997_0647 are KEGG genes, often of other species, which seem to stand in for this genome's matching genes.

1. 1-pyrroline-5-carboxylate reductase, EC 1.5.1.2
   L-Proline + NADP ⇌ 1-Pyrroline-5-carboxylate + NADPH + 2 H+  (cytosol)
   Genes: cjd:JJD26997_0647

2. 1-pyrroline-5-carboxylate reductase, EC 1.5.1.2
   NAD + L-Proline ⇌ NADH + 2 H+ + 1-Pyrroline-5-carboxylate  (cytosol)
   Genes: cjd:JJD26997_0647

3. HPROa, EC 1.5.1.2
   trans-4-Hydroxy-L-proline + NAD ⇌ 3-Hydroxy-L-1-pyrroline-5-carboxylate + NADH + 2 H+  (cytosol)
   Genes: cjd:JJD26997_0647

4. L-hydroxyproline dehydrogenase (NADP), EC 1.5.1.2
   NADP + trans-4-Hydroxy-L-proline ⇌ NADPH + 2 H+ + 3-Hydroxy-L-1-pyrroline-5-carboxylate  (cytosol)
   Genes: cjd:JJD26997_0647

5. 4-Guanidinobutanamide amidohydrolase, EC 3.5.1.4
   4-Guanidinobutanamide + H2O → 4-Guanidinobutanoate + NH3  (cytosol)
   Genes: lagg:B0E33_10030 or vei:Veis_0353

6. 2-N-acetyl-L-ornithine:2-oxoglutarate 5-aminotransferase, EC 2.6.1.11
   N-Acetylornithine + 2-Oxoglutarate ⇌ L-Glutamate + 2-Acetamido-5-oxopentanoate  (cytosol)
   Genes: cjd:JJD26997_0225

7. L-erythro-4-Hydroxyglutamate:2-oxoglutarate aminotransferase, EC 2.6.1.1, 2.6.1.23
   (2S,4R)-2-amino-4-hydroxypentanedioate + 2-Oxoglutarate ⇌ (2R)-2-hydroxy-4-oxopentanedioate + L-Glutamate  (cytosol)
   Genes: cjd:JJD26997_1250

8. ATP-L-glutamate 5-phosphotransferase, EC 2.7.2.11
   ATP + L-Glutamate ⇌ ADP + L-Glutamyl 5-phosphate  (cytosol)
   Genes: cje:Cj0097

9. Glutamate-5-Semialdehyde Dehydrogenase, Glyoxysome, EC 1.2.1.41
   L-Glutamyl 5-phosphate + NADPH + H+ → L-Glutamate5-semialdehyde + NADP + Phosphate  (cytosol)
   Genes: cju:C8J_0519

10. L-Glutamate 5-semialdehyde:NAD+ oxidoreductase, EC 1.2.1.88, 1.5.1.12
   H2O + NAD + L-Glutamate5-semialdehyde ⇌ NADH + L-Glutamate + 2 H+  (cytosol)
   Genes: cjd:JJD26997_1855

11. Amino-Acid N-Acetyltransferase, EC 2.3.1.1
   Acetyl-CoA + L-Glutamate → N-Acetyl-L-glutamate + CoA + H+  (cytosol)
   Genes: cjd:JJD26997_0223

12. ACETYLGLUTKIN-RXN, EC 2.7.2.8
   ATP + N-Acetyl-L-glutamate ⇌ ADP + n-acetylglutamyl-phosphate  (cytosol)
   Genes: cjd:JJD26997_0224

13. N-Acetyl-G-Glutamyl-Phosphate Reductase, Irreversible, Mitochondrial, EC 1.2.1.38
   n-acetylglutamyl-phosphate + NADPH + H+ ⇌ 2-Acetamido-5-oxopentanoate + NADP + Phosphate  (cytosol)
   Genes: cjd:JJD26997_0222

14. Urea-1-carboxylate amidohydrolase, EC 3.5.1.54
   Allophanate + H2O + 3 H+ → 2 CO2 + 2 NH3  (cytosol)
   Genes: psb:Psyr_2720 or acb:A1S_1269

15. Proline Racemase, EC 5.1.1.4
   L-Proline → D-Proline  (cytosol)
   Genes: hdi:HDIA_0807

16. carboxyspermidine carboxy-lyase (spermidine-forming), EC 4.1.1.-, 4.1.1.96
   (2S)-2-amino-5-[(3-aminopropyl)amino]pentanoate + H+ → Spermidine + CO2  (cytosol)
   Genes: cjd:JJD26997_1867

17. carboxynorspermidine carboxy-lyase (norspermidine-forming), EC 4.1.1.-, 4.1.1.96
   (2S)-2-amino-4-[(3-aminopropyl)amino]butanoate + H+ → Bis(3-aminopropyl)amine + CO2  (cytosol)
   Genes: cjd:JJD26997_1867

18. ARGDC, EC 4.1.1.19
   L-Arginine + H+ ⇌ Agmatine + CO2  (cytosol)
   Genes: cjd:JJD26997_1248

19. AGMATINE-DEIMINASE-RXN, EC 3.5.3.12
   H2O + Agmatine → NH3 + N-Carbamoylputrescine  (cytosol)
   Genes: cjd:JJD26997_1172

20. N-Carbamoylputrescine amidohydrolase, EC 3.5.1.53
   N-Carbamoylputrescine + H2O + 2 H+ → CO2 + NH3 + Putrescine  (cytosol)
   Genes: cjd:JJD26997_1170

21. Acetyl-Coa:Putrescine N-Acetyltransferase, EC 2.3.1.57
   Putrescine + Acetyl-CoA → N-Acetylputrescine + CoA + H+  (cytosol)
   Genes: fnu:FN1057

22. Carbamoyl-phosphate:L-ornithine carbamoyltransferase, EC 2.1.3.3
   Ornithine + Carbamoylphosphate → Citrulline + Phosphate + H+  (cytosol)
   Genes: cjd:JJD26997_0795

23. L-erythro-4-Hydroxyglutamate:NAD+ oxidoreductase, EC 1.5.1.12, 1.5.99.8
   4-Hydroxy-L-glutamate + NADH + 2 H+ ⇌ L-4-Hydroxyglutamatesemialdehyde + H2O + NAD  (cytosol)
   Genes: cjd:JJD26997_1855

Genes: cjd:JJD26997_0222, cju:C8J_0519, cjd:JJD26997_0647, lagg:B0E33_10030, vei:Veis_0353, cjd:JJD26997_0225, psb:Psyr_2720, acb:A1S_1269, fnu:FN1057, hdi:HDIA_0807, cjd:JJD26997_1867, cjd:JJD26997_1248, cjd:JJD26997_1170, cjd:JJD26997_0795, cjd:JJD26997_1250, cjd:JJD26997_1172, cje:Cj0097, cjd:JJD26997_0223, cjd:JJD26997_0224, cjd:JJD26997_1855